KBase model GCF_000023325.1: Pantothenate and CoA biosynthesis
Organism: Kosmotoga olearia TBF 19.5.1
12 reactions and 6 genes.
The model file names no subsystems; reactions are grouped by the subsystem or pathway that their identifiers have in BiGG, VMH, KEGG or MetaCyc, so a group may be only a fragment of its pathway.

reaction | equation | compartment | EC | gene rule | PMID
rxn06023_c0: CoA:apo-[acyl-carrier-protein] pantetheinephosphotransferase | CoA + apo-ACP <=> Adenosine 3-5-bisphosphate + ACP | cytosol | 2.7.8.-, 2.7.8.7 | KOLE_RS09365 | -
rxn12510_c0: ATP:pantothenate 4'-phosphotransferase | ATP + PAN <=> ADP + H+ + 4-phosphopantothenate | cytosol | 2.7.1.33 | KOLE_RS08850 | -
rxn09177_c0: (R)-4'-Phosphopantothenate:L-cysteine ligase | CTP + L-Cysteine + 4-phosphopantothenate => PPi + CMP + 2 H+ + (R)-4'-Phosphopantothenoyl-L-cysteine | cytosol | 6.3.2.5 | KOLE_RS09330 | -
rxn02341_c0: N-[(R)-4'-Phosphopantothenoyl]-L-cysteine carboxy-lyase | H+ + (R)-4'-Phosphopantothenoyl-L-cysteine => CO2 + Phosphopantetheine | cytosol | 4.1.1.36 | KOLE_RS09330 | -
rxn02175_c0: ATP:pantetheine-4'-phosphate adenylyltransferase | ATP + Phosphopantetheine <=> PPi + Dephospho-CoA | cytosol | 2.7.7.3 | KOLE_RS08630 | -
rxn00100_c0: ATP:dephospho-CoA 3'-phosphotransferase | ATP + Dephospho-CoA => ADP + CoA + H+ | cytosol | 2.7.1.24 | KOLE_RS00910 | -
rxn12512_c0: (R)-4'-Phosphopantothenate:L-cysteine ligase | ATP + L-Cysteine + 4-phosphopantothenate => PPi + AMP + 2 H+ + (R)-4'-Phosphopantothenoyl-L-cysteine | cytosol | 6.3.2.5, 6.3.2.51 | KOLE_RS09330 | -
rxn00003_c0: pyruvate:pyruvate acetaldehydetransferase (decarboxylating) | 2 Pyruvate + H+ => CO2 + ALCTT | cytosol | 2.2.1.6 | - | -
rxn02186_c0: 2,3-Dihydroxy-3-methylbutanoate:NADP+ oxidoreductase (isomerizing) | NADPH + H+ + ALCTT => NADP + 2,3-Dihydroxy-isovalerate | cytosol | 1.1.1.86 | - | -
rxn00898_c0: 2,3-Dihydroxy-3-methylbutanoate hydro-lyase | 2,3-Dihydroxy-isovalerate => H2O + 3-Methyl-2-oxobutanoate | cytosol | 4.2.1.9 | - | -
rxn00912_c0: 5,10-Methylenetetrahydrofolate:3-methyl-2-oxobutanoate hydroxymethyltransferase | H2O + 3-Methyl-2-oxobutanoate + 5-10-Methylenetetrahydrofolate <=> Tetrahydrofolate + 2-Dehydropantoate | cytosol | 2.1.2.11 | KOLE_RS08715 | -
rxn01790_c0: (R)-Pantoate:NADP+ 2-oxidoreductase | NADPH + H+ + 2-Dehydropantoate => NADP + Pantoate | cytosol | 1.1.1.169 | - | -